# De Novo Triacylglycerol Biosynthesis TG(10:0/22:0/i-22:0) (SMP0108743, PW109785)

Organism: Bos taurus
Category: Metabolic
Propagated by homology from PW032802

## Reactions and transport
1. NADH + Dihydroxyacetone phosphate + Hydrogen Ion => NAD + Glycerol 3-phosphate; catalyst: Glycerol-3-phosphate dehydrogenase [NAD(+)], cytoplasmic (GPD1)
2. Decanoyl-CoA + Glycerol 3-phosphate => Coenzyme A + LPA(10:0/0:0); catalyst: Dihydroxyacetone phosphate acyltransferase (GNPAT)
3. Transport: LPA(10:0/0:0) [Mitochondrial Outer Membrane] => LPA(10:0/0:0) [Endoplasmic Reticulum Membrane]
4. LPA(10:0/0:0) + Docosanoyl-CoA => Coenzyme A + PA(10:0/22:0); catalyst: 1-acyl-sn-glycerol-3-phosphate acyltransferase alpha (AGPAT1)
5. Water + PA(10:0/22:0) => DG(10:0/22:0/0:0) + Phosphate; catalyst: Lipin 1 (LPIN1)
6. Isodocosanoyl-CoA + DG(10:0/22:0/0:0) => Coenzyme A + TG(10:0/22:0/i-22:0); catalyst: Diacylglycerol O-acyltransferase 1 (DGAT1)

## Linked pathways
Glycolysis via Dihydroxyacetone phosphate

## Proteins
Glycerol-3-phosphate dehydrogenase [NAD(+)], cytoplasmic (GPD1, Q5EA88); Dihydroxyacetone phosphate acyltransferase (GNPAT, A4IF87); Lipin 1 (LPIN1, E1BPE8); Diacylglycerol O-acyltransferase 1 (DGAT1, Q8MK44); 1-acyl-sn-glycerol-3-phosphate acyltransferase alpha (AGPAT1, Q95JH2)

## Metabolites
Coenzyme A; DG(10:0/22:0/0:0); Decanoyl-CoA; Dihydroxyacetone phosphate; Docosanoyl-CoA; Glycerol 3-phosphate; Hydrogen Ion; Isodocosanoyl-CoA; LPA(10:0/0:0); NAD; NADH; PA(10:0/22:0); Phosphate; TG(10:0/22:0/i-22:0); Water

## Description
A triglyceride (TG, triacylglycerol, TAG, or triacylglyceride) is an ester derived from glycerol and three fatty acids. Triglycerides are the main constituents of body fat in humans and other animals, as well as vegetable fat. They are also present in the blood to enable the bidirectional transference of adipose fat and blood glucose from the liver, and are a major component of human skin oils (Wikipedia). De novo biosynthesis of triglycerides is also known as the phosphatidic acid pathway, and it is mainly associated with the liver and adipose tissue. All membrane-localized enzymes are coloured dark green in the image. First, dihydroxyacetone phosphate (or glycerone phosphate) from glycolysis is used by the cytosolic enzyme glycerol-3-phosphate dehydrogenase [NAD(+)] to synthesize sn-glycerol 3-phosphate. Second, the mitochondrial outer membrane enzyme glycerol-3-phosphate acyltransferase esterifies an acyl-group to the sn-1 position of sn-glycerol 3-phosphate to form 1-acyl-sn-glycerol 3-phosphate (lysophosphatidic acid or LPA). The next three steps are localized to the endoplasmic reticulum membrane. The enzyme 1-acyl-sn-glycerol-3-phosphate acyltransferase converts LPA into phosphatidic acid (1,2-diacyl-sn-glycerol 3-phosphate) by esterifying an acyl-group to the sn-2 position of the glycerol backbone. Next, magnesium-dependent phosphatidate phosphatase catalyzes the conversion of phosphatidic acid into diacylglycerol. Last, the enzyme diacylglycerol O-acyltransferase synthesizes triacylglycerol from diacylglycerol and a fatty acyl-CoA.

## References
PMID 8944226